Pathway: Metabolic pathways - Cereibacter sphaeroides ATCC 17029 (part 2 of 9)
KEGG pathway rsh01100
Organism: Cereibacter sphaeroides ATCC 17029 (Prokaryotes > Bacteria > Alphaproteobacteria > Cereibacter)
The steps and any description are KEGG's general ones. This genome's genes are matched to them by orthology.

Histidine biosynthesis, PRPP => histidine (module M00026, complete in this genome)
4) 5-(5-Phospho-D-ribosylaminoformimino)-1-(5-phosphoribosyl)-imidazole-4-carboxamide <=> N-(5'-Phospho-D-1'-ribulosylformimino)-5-amino-1-(5''-phospho-D-ribosyl)-4-imidazolecarboxamide (R04640, EC 5.3.1.16). Catalysed by phosphoribosylformimino-5-aminoimidazole carboxamide ribotide isomerase: Rsph17029_0918.
5) N-(5'-Phospho-D-1'-ribulosylformimino)-5-amino-1-(5''-phospho-D-ribosyl)-4-imidazolecarboxamide <=> D-erythro-1-(Imidazol-4-yl)glycerol 3-phosphate. N-(5'-Phospho-D-1'-ribulosylformimino)-5-amino-1-(5''-phospho-D-ribosyl)-4-imidazolecarboxamide + L-Glutamine <=> D-erythro-1-(Imidazol-4-yl)glycerol 3-phosphate + 1-(5'-Phosphoribosyl)-5-amino-4-imidazolecarboxamide + L-Glutamate (R04558, EC 4.3.2.10). Catalysed by imidazole glycerol-phosphate synthase subunit HisF: Rsph17029_0917; imidazole glycerol-phosphate synthase subunit HisH: Rsph17029_0920.
6) D-erythro-1-(Imidazol-4-yl)glycerol 3-phosphate <=> 3-(Imidazol-4-yl)-2-oxopropyl phosphate. D-erythro-1-(Imidazol-4-yl)glycerol 3-phosphate <=> 3-(Imidazol-4-yl)-2-oxopropyl phosphate + H2O (R03457, EC 4.2.1.19). Catalysed by imidazoleglycerol-phosphate dehydratase: Rsph17029_0921.
7) 3-(Imidazol-4-yl)-2-oxopropyl phosphate <=> L-Histidinol phosphate. L-Histidinol phosphate + 2-Oxoglutarate <=> 3-(Imidazol-4-yl)-2-oxopropyl phosphate + L-Glutamate (R03243, EC 2.6.1.9). Catalysed by histidinol-phosphate aminotransferase: Rsph17029_0694, Rsph17029_0959.
8) L-Histidinol phosphate <=> L-Histidinol. L-Histidinol phosphate + H2O <=> L-Histidinol + Orthophosphate (R03013, EC 3.1.3.15). Catalysed by histidinol-phosphatase: Rsph17029_0099.
9) L-Histidinol <=> L-Histidinal. L-Histidinol + NAD+ <=> L-Histidinal + NADH + H+ (R03012, EC 1.1.1.23). Catalysed by histidinol dehydrogenase: Rsph17029_0829, Rsph17029_2284.
10) L-Histidinal <=> L-Histidine. L-Histidinal + H2O + NAD+ <=> L-Histidine + NADH + H+ (R01163, EC 1.1.1.23). Catalysed by histidinol dehydrogenase: Rsph17029_0829, Rsph17029_2284.

Glycolysis (Embden-Meyerhof pathway), glucose => pyruvate (module M00001, complete in this genome)
1) alpha-D-Glucose <=> alpha-D-Glucose 6-phosphate. ATP + alpha-D-Glucose <=> ADP + alpha-D-Glucose 6-phosphate (R01786, EC 2.7.1.2). Catalysed by glucokinase: Rsph17029_1521.
2) alpha-D-Glucose 6-phosphate <=> D-Fructose 6-phosphate (R13199, EC 5.3.1.9). Catalysed by glucose-6-phosphate isomerase: Rsph17029_1394.
3) D-Fructose 6-phosphate <=> D-Fructose 1,6-bisphosphate. ATP + D-Fructose 6-phosphate <=> ADP + D-Fructose 1,6-bisphosphate (R00756, EC 2.7.1.11). Catalysed by 6-phosphofructokinase 2: Rsph17029_1009.
4) D-Fructose 1,6-bisphosphate <=> Glycerone phosphate + D-Glyceraldehyde 3-phosphate. Reaction R01068 (Rsph17029_2942, Rsph17029_4003, Rsph17029_1151), as in step 5 of module M00165.
5) Glycerone phosphate <=> D-Glyceraldehyde 3-phosphate. Reaction R01015 (Rsph17029_0598), as in step 4 of module M00165.
6) D-Glyceraldehyde 3-phosphate <=> 3-Phospho-D-glyceroyl phosphate. Reaction R01061 (Rsph17029_1604, Rsph17029_4002), as in step 3 of module M00165.
7) 3-Phospho-D-glyceroyl phosphate <=> 3-Phospho-D-glycerate. Reaction R01512 (Rsph17029_1152), as in step 2 of module M00165.
8) 3-Phospho-D-glycerate <=> 2-Phospho-D-glycerate. 2-Phospho-D-glycerate <=> 3-Phospho-D-glycerate (R01518, EC 5.4.2.12). Catalysed by 2,3-bisphosphoglycerate-independent phosphoglycerate mutase: Rsph17029_2593.
9) 2-Phospho-D-glycerate <=> Phosphoenolpyruvate. 2-Phospho-D-glycerate <=> Phosphoenolpyruvate + H2O (R00658, EC 4.2.1.11). Catalysed by enolase 1/2/3: Rsph17029_1159.
10) Phosphoenolpyruvate <=> Pyruvate. ATP + Pyruvate <=> ADP + Phosphoenolpyruvate (R00200, EC 2.7.1.40). Catalysed by pyruvate kinase: Rsph17029_0412, Rsph17029_0497.

Lysine biosynthesis, succinyl-DAP pathway, aspartate => lysine (module M00016, complete in this genome)
1) L-Aspartate <=> 4-Phospho-L-aspartate. ATP + L-Aspartate <=> ADP + 4-Phospho-L-aspartate (R00480, EC 2.7.2.4). Catalysed by aspartate kinase: Rsph17029_0498.
2) 4-Phospho-L-aspartate <=> L-Aspartate 4-semialdehyde. L-Aspartate 4-semialdehyde + Orthophosphate + NADP+ <=> 4-Phospho-L-aspartate + NADPH + H+ (R02291, EC 1.2.1.11). Catalysed by aspartate-semialdehyde dehydrogenase: Rsph17029_0044.
3) L-Aspartate 4-semialdehyde <=> (2S,4S)-4-Hydroxy-2,3,4,5-tetrahydrodipicolinate. L-Aspartate 4-semialdehyde + Pyruvate <=> (2S,4S)-4-Hydroxy-2,3,4,5-tetrahydrodipicolinate + H2O (R10147, EC 4.3.3.7). Catalysed by 4-hydroxy-tetrahydrodipicolinate synthase: Rsph17029_2542, Rsph17029_3053, Rsph17029_3101.
4) (2S,4S)-4-Hydroxy-2,3,4,5-tetrahydrodipicolinate <=> 2,3,4,5-Tetrahydrodipicolinate. 2,3,4,5-Tetrahydrodipicolinate + NAD+ + H2O <=> (2S,4S)-4-Hydroxy-2,3,4,5-tetrahydrodipicolinate + NADH + H+ (R04198, EC 1.17.1.8). Catalysed by 4-hydroxy-tetrahydrodipicolinate reductase: Rsph17029_2767. Alternatively: 2,3,4,5-Tetrahydrodipicolinate + NADP+ + H2O <=> (2S,4S)-4-Hydroxy-2,3,4,5-tetrahydrodipicolinate + NADPH + H+ (R04199, EC 1.17.1.8). Catalysed by 4-hydroxy-tetrahydrodipicolinate reductase: Rsph17029_2767.
5) 2,3,4,5-Tetrahydrodipicolinate <=> N-Succinyl-2-L-amino-6-oxoheptanedioate. Succinyl-CoA + 2,3,4,5-Tetrahydrodipicolinate + H2O <=> CoA + N-Succinyl-2-L-amino-6-oxoheptanedioate (R04365, EC 2.3.1.117). Catalysed by 2,3,4,5-tetrahydropyridine-2,6-dicarboxylate N-succinyltransferase: Rsph17029_2792.
6) N-Succinyl-2-L-amino-6-oxoheptanedioate <=> N-Succinyl-LL-2,6-diaminoheptanedioate. N-Succinyl-LL-2,6-diaminoheptanedioate + 2-Oxoglutarate <=> N-Succinyl-2-L-amino-6-oxoheptanedioate + L-Glutamate (R04475, EC 2.6.1.17). Catalysed by acetylornithine/N-succinyldiaminopimelate aminotransferase: Rsph17029_0718.
7) N-Succinyl-LL-2,6-diaminoheptanedioate <=> LL-2,6-Diaminoheptanedioate. N-Succinyl-LL-2,6-diaminoheptanedioate + H2O <=> Succinate + LL-2,6-Diaminoheptanedioate (R02734, EC 3.5.1.18). Catalysed by succinyl-diaminopimelate desuccinylase: Rsph17029_0404, Rsph17029_2789, Rsph17029_3430.
8) LL-2,6-Diaminoheptanedioate <=> meso-2,6-Diaminoheptanedioate (R02735, EC 5.1.1.7). Catalysed by diaminopimelate epimerase: Rsph17029_2595.
9) meso-2,6-Diaminoheptanedioate <=> L-Lysine. meso-2,6-Diaminoheptanedioate <=> L-Lysine + CO2 (R00451, EC 4.1.1.20). Catalysed by diaminopimelate decarboxylase: Rsph17029_2384.

C5 isoprenoid biosynthesis, non-mevalonate pathway (module M00096, complete in this genome)
1) D-Glyceraldehyde 3-phosphate + Pyruvate <=> 1-Deoxy-D-xylulose 5-phosphate. Pyruvate + D-Glyceraldehyde 3-phosphate <=> 1-Deoxy-D-xylulose 5-phosphate + CO2 (R05636, EC 2.2.1.7). Catalysed by 1-deoxy-D-xylulose-5-phosphate synthase: Rsph17029_1897, Rsph17029_2795.
2) 1-Deoxy-D-xylulose 5-phosphate <=> 2-C-Methyl-D-erythritol 4-phosphate. 2-C-Methyl-D-erythritol 4-phosphate + NADP+ <=> 1-Deoxy-D-xylulose 5-phosphate + NADPH + H+ (R05688, EC 1.1.1.267). Catalysed by 1-deoxy-D-xylulose-5-phosphate reductoisomerase: Rsph17029_1366.
3) 2-C-Methyl-D-erythritol 4-phosphate <=> 4-(Cytidine 5'-diphospho)-2-C-methyl-D-erythritol. 2-C-Methyl-D-erythritol 4-phosphate + CTP <=> 4-(Cytidine 5'-diphospho)-2-C-methyl-D-erythritol + Diphosphate (R05633, EC 2.7.7.60). Catalysed by 2-C-methyl-D-erythritol 4-phosphate cytidylyltransferase: Rsph17029_1459.
4) 4-(Cytidine 5'-diphospho)-2-C-methyl-D-erythritol <=> 2-Phospho-4-(cytidine 5'-diphospho)-2-C-methyl-D-erythritol. 4-(Cytidine 5'-diphospho)-2-C-methyl-D-erythritol + ATP <=> 2-Phospho-4-(cytidine 5'-diphospho)-2-C-methyl-D-erythritol + ADP (R05634, EC 2.7.1.148). Catalysed by 4-diphosphocytidyl-2-C-methyl-D-erythritol kinase: Rsph17029_0426.
5) 2-Phospho-4-(cytidine 5'-diphospho)-2-C-methyl-D-erythritol <=> 2-C-Methyl-D-erythritol 2,4-cyclodiphosphate. 2-Phospho-4-(cytidine 5'-diphospho)-2-C-methyl-D-erythritol <=> 2-C-Methyl-D-erythritol 2,4-cyclodiphosphate + CMP (R05637, EC 4.6.1.12). Catalysed by 2-C-methyl-D-erythritol 2,4-cyclodiphosphate synthase: Rsph17029_1460.
6) 2-C-Methyl-D-erythritol 2,4-cyclodiphosphate <=> 1-Hydroxy-2-methyl-2-butenyl 4-diphosphate. 2-C-Methyl-D-erythritol 2,4-cyclodiphosphate + 2 Reduced ferredoxin <=> 1-Hydroxy-2-methyl-2-butenyl 4-diphosphate + H2O + 2 Oxidized ferredoxin (R08689, EC 1.17.7.1). Catalysed by (E)-4-hydroxy-3-methylbut-2-enyl-diphosphate synthase: Rsph17029_1628. Alternatively: 1-Hydroxy-2-methyl-2-butenyl 4-diphosphate + H2O + Oxidized flavodoxin <=> 2-C-Methyl-D-erythritol 2,4-cyclodiphosphate + Reduced flavodoxin (R10859, EC 1.17.7.3). Catalysed by (E)-4-hydroxy-3-methylbut-2-enyl-diphosphate synthase: Rsph17029_1628.
7) 1-Hydroxy-2-methyl-2-butenyl 4-diphosphate <=> Isopentenyl diphosphate. 1-Hydroxy-2-methyl-2-butenyl 4-diphosphate + 2 Reduced ferredoxin + 2 H+ <=> Isopentenyl diphosphate + 2 Oxidized ferredoxin + H2O (R05884, EC 1.17.7.4). Catalysed by 4-hydroxy-3-methylbut-2-en-1-yl diphosphate reductase: Rsph17029_0299.
8) Isopentenyl diphosphate <=> Dimethylallyl diphosphate (R01123, EC 5.3.3.2). Catalysed by isopentenyl-diphosphate Delta-isomerase: Rsph17029_1919.

Shikimate pathway, phosphoenolpyruvate + erythrose-4P => chorismate (module M00022, complete in this genome)
1) Phosphoenolpyruvate + D-Erythrose 4-phosphate <=> 2-Dehydro-3-deoxy-D-arabino-heptonate 7-phosphate. Phosphoenolpyruvate + D-Erythrose 4-phosphate + H2O <=> 2-Dehydro-3-deoxy-D-arabino-heptonate 7-phosphate + Orthophosphate (R01826, EC 2.5.1.54). Catalysed by 3-deoxy-7-phosphoheptulonate synthase: Rsph17029_1566.
2) 2-Dehydro-3-deoxy-D-arabino-heptonate 7-phosphate <=> 3-Dehydroquinate. 2-Dehydro-3-deoxy-D-arabino-heptonate 7-phosphate <=> 3-Dehydroquinate + Orthophosphate (R03083, EC 4.2.3.4). Catalysed by 3-dehydroquinate synthase: Rsph17029_1478.
3) 3-Dehydroquinate <=> 3-Dehydroshikimate. 3-Dehydroquinate <=> 3-Dehydroshikimate + H2O (R03084, EC 4.2.1.10). Catalysed by 3-dehydroquinate dehydratase II: Rsph17029_3022.
4) 3-Dehydroshikimate <=> Shikimate. Shikimate + NADP+ <=> 3-Dehydroshikimate + NADPH + H+ (R02413, EC 1.1.1.25). Catalysed by shikimate dehydrogenase: Rsph17029_2895.
5) Shikimate <=> Shikimate 3-phosphate. ATP + Shikimate <=> ADP + Shikimate 3-phosphate (R02412, EC 2.7.1.71). Catalysed by shikimate kinase: Rsph17029_1479.
6) Shikimate 3-phosphate <=> 5-O-(1-Carboxyvinyl)-3-phosphoshikimate. Phosphoenolpyruvate + Shikimate 3-phosphate <=> Orthophosphate + 5-O-(1-Carboxyvinyl)-3-phosphoshikimate (R03460, EC 2.5.1.19). Catalysed by 3-phosphoshikimate 1-carboxyvinyltransferase: Rsph17029_3277.
7) 5-O-(1-Carboxyvinyl)-3-phosphoshikimate <=> Chorismate. 5-O-(1-Carboxyvinyl)-3-phosphoshikimate <=> Chorismate + Orthophosphate (R01714, EC 4.2.3.5). Catalysed by chorismate synthase: Rsph17029_0057.

UDP-MurNAc biosynthesis, Fru-6P => UDP-MurNAc (module M00995, complete in this genome)
1) D-Fructose 6-phosphate <=> D-Glucosamine 6-phosphate. L-Glutamine + D-Fructose 6-phosphate <=> L-Glutamate + D-Glucosamine 6-phosphate (R00768, EC 2.6.1.16). Catalysed by glutamine---fructose-6-phosphate transaminase (isomerizing): Rsph17029_0096, Rsph17029_1164.
2) D-Glucosamine 6-phosphate <=> alpha-D-Glucosamine 1-phosphate. alpha-D-Glucosamine 1-phosphate <=> D-Glucosamine 6-phosphate (R02060, EC 5.4.2.10). Catalysed by phosphoglucosamine mutase: Rsph17029_0512.
3) alpha-D-Glucosamine 1-phosphate <=> N-Acetyl-alpha-D-glucosamine 1-phosphate. Acetyl-CoA + alpha-D-Glucosamine 1-phosphate <=> CoA + N-Acetyl-alpha-D-glucosamine 1-phosphate (R05332, EC 2.3.1.157). Catalysed by bifunctional UDP-N-acetylglucosamine pyrophosphorylase / glucosamine-1-phosphate N-acetyltransferase: Rsph17029_1165.
4) N-Acetyl-alpha-D-glucosamine 1-phosphate <=> UDP-N-acetyl-alpha-D-glucosamine. UTP + N-Acetyl-alpha-D-glucosamine 1-phosphate <=> Diphosphate + UDP-N-acetyl-alpha-D-glucosamine (R00416, EC 2.7.7.23). Catalysed by bifunctional UDP-N-acetylglucosamine pyrophosphorylase / glucosamine-1-phosphate N-acetyltransferase: Rsph17029_1165.
5) UDP-N-acetyl-alpha-D-glucosamine <=> UDP-N-acetyl-3-(1-carboxyvinyl)-D-glucosamine. Phosphoenolpyruvate + UDP-N-acetyl-alpha-D-glucosamine <=> UDP-N-acetyl-3-(1-carboxyvinyl)-D-glucosamine + Orthophosphate (R00660, EC 2.5.1.7). Catalysed by UDP-N-acetylglucosamine 1-carboxyvinyltransferase: Rsph17029_2286.
6) UDP-N-acetyl-3-(1-carboxyvinyl)-D-glucosamine <=> UDP-N-acetylmuramate. UDP-N-acetylmuramate + NAD+ <=> UDP-N-acetyl-3-(1-carboxyvinyl)-D-glucosamine + NADH + H+ (R03191, EC 1.3.1.98). Catalysed by UDP-N-acetylmuramate dehydrogenase: Rsph17029_0786. Alternatively: UDP-N-acetylmuramate + NADP+ <=> UDP-N-acetyl-3-(1-carboxyvinyl)-D-glucosamine + NADPH + H+ (R03192, EC 1.3.1.98). Catalysed by UDP-N-acetylmuramate dehydrogenase: Rsph17029_0786.

Tryptophan biosynthesis, chorismate => tryptophan (module M00023, complete in this genome)
1) Chorismate <=> Anthranilate. Chorismate + Ammonia <=> Anthranilate + Pyruvate + H2O (R00985, EC 4.1.3.27). Catalysed by anthranilate synthase component I: Rsph17029_0714; anthranilate synthase component II: Rsph17029_0712. Alternatively: Chorismate + L-Glutamine <=> Anthranilate + Pyruvate + L-Glutamate (R00986, EC 4.1.3.27). Catalysed by anthranilate synthase component I: Rsph17029_0714; anthranilate synthase component II: Rsph17029_0712.
2) Anthranilate <=> N-(5-Phospho-D-ribosyl)anthranilate. N-(5-Phospho-D-ribosyl)anthranilate + Diphosphate <=> Anthranilate + 5-Phospho-alpha-D-ribose 1-diphosphate (R01073, EC 2.4.2.18). Catalysed by anthranilate phosphoribosyltransferase: Rsph17029_0711.
3) N-(5-Phospho-D-ribosyl)anthranilate <=> 1-(2-Carboxyphenylamino)-1-deoxy-D-ribulose 5-phosphate (R03509, EC 5.3.1.24). Catalysed by phosphoribosylanthranilate isomerase: Rsph17029_3272.
4) 1-(2-Carboxyphenylamino)-1-deoxy-D-ribulose 5-phosphate <=> Indoleglycerol phosphate. 1-(2-Carboxyphenylamino)-1-deoxy-D-ribulose 5-phosphate <=> Indoleglycerol phosphate + CO2 + H2O (R03508, EC 4.1.1.48). Catalysed by indole-3-glycerol phosphate synthase: Rsph17029_0710.
5) Indoleglycerol phosphate <=> L-Tryptophan. L-Serine + Indoleglycerol phosphate <=> L-Tryptophan + D-Glyceraldehyde 3-phosphate + H2O (R02722, EC 4.2.1.20). Catalysed by tryptophan synthase alpha chain: Rsph17029_2489; tryptophan synthase beta chain: Rsph17029_0165, Rsph17029_3270.

Ornithine biosynthesis, glutamate => ornithine (module M00028, complete in this genome)
1) L-Glutamate <=> N-Acetyl-L-glutamate. Acetyl-CoA + L-Glutamate <=> CoA + N-Acetyl-L-glutamate (R00259, EC 2.3.1.1). Catalysed by glutamate N-acetyltransferase / amino-acid N-acetyltransferase: Rsph17029_2829.
2) N-Acetyl-L-glutamate <=> N-Acetyl-L-glutamate 5-phosphate. ATP + N-Acetyl-L-glutamate <=> ADP + N-Acetyl-L-glutamate 5-phosphate (R02649, EC 2.7.2.8). Catalysed by acetylglutamate kinase: Rsph17029_2729.
3) N-Acetyl-L-glutamate 5-phosphate <=> N-Acetyl-L-glutamate 5-semialdehyde. N-Acetyl-L-glutamate 5-semialdehyde + Orthophosphate + NADP+ <=> N-Acetyl-L-glutamate 5-phosphate + NADPH + H+ (R03443, EC 1.2.1.38). Catalysed by N-acetyl-gamma-glutamyl-phosphate reductase: Rsph17029_1592.
4) N-Acetyl-L-glutamate 5-semialdehyde <=> N-Acetylornithine. N-Acetylornithine + 2-Oxoglutarate <=> N-Acetyl-L-glutamate 5-semialdehyde + L-Glutamate (R02283, EC 2.6.1.11). Catalysed by acetylornithine/N-succinyldiaminopimelate aminotransferase: Rsph17029_0718.
5) N-Acetylornithine <=> L-Ornithine. N-Acetylornithine + H2O <=> Acetate + L-Ornithine (R00669, EC 3.5.1.16). Catalysed by acetylornithine deacetylase: Rsph17029_1880. Alternatively: N-Acetylornithine + L-Glutamate <=> L-Ornithine + N-Acetyl-L-glutamate (R02282, EC 2.3.1.35). Catalysed by glutamate N-acetyltransferase / amino-acid N-acetyltransferase: Rsph17029_2829.

Pyrimidine degradation, uracil => beta-alanine, thymine => 3-aminoisobutanoate (module M00046, complete in this genome)
1) Uracil <=> 5,6-Dihydrouracil. 5,6-Dihydrouracil + NAD+ <=> Uracil + NADH + H+ (R00977, EC 1.3.1.1). Catalysed by dihydropyrimidine dehydrogenase (NAD+) subunit PreT: Rsph17029_1822; dihydropyrimidine dehydrogenase (NAD+) subunit PreA: Rsph17029_1820.
2) 5,6-Dihydrouracil <=> 3-Ureidopropionate. 5,6-Dihydrouracil + H2O <=> 3-Ureidopropionate (R02269, EC 3.5.2.2). Catalysed by dihydropyrimidinase: Rsph17029_1816, Rsph17029_3107.
3) 3-Ureidopropionate <=> beta-Alanine. 3-Ureidopropionate + H2O <=> beta-Alanine + CO2 + Ammonia (R00905, EC 3.5.1.6). Catalysed by beta-ureidopropionase / N-carbamoyl-L-amino-acid hydrolase: Rsph17029_1817, Rsph17029_3091.
4) New starting compound: Thymine <=> (R)-5,6-Dihydrothymine. (R)-5,6-Dihydrothymine + NAD+ <=> Thymine + NADH + H+ (R11026, EC 1.3.1.1). Catalysed by dihydropyrimidine dehydrogenase (NAD+) subunit PreT: Rsph17029_1822; dihydropyrimidine dehydrogenase (NAD+) subunit PreA: Rsph17029_1820.
5) (R)-5,6-Dihydrothymine <=> (R)-3-Ureidoisobutyrate. (R)-5,6-Dihydrothymine + H2O <=> (R)-3-Ureidoisobutyrate (R03055, EC 3.5.2.2). Catalysed by dihydropyrimidinase: Rsph17029_1816, Rsph17029_3107.
6) (R)-3-Ureidoisobutyrate <=> (R)-3-Amino-2-methylpropanoate. (R)-3-Ureidoisobutyrate + H2O <=> (R)-3-Amino-2-methylpropanoate + CO2 + Ammonia (R04666, EC 3.5.1.6). Catalysed by beta-ureidopropionase / N-carbamoyl-L-amino-acid hydrolase: Rsph17029_1817, Rsph17029_3091.

Lycopene biosynthesis, geranylgeranyl-PP => lycopene (module M00097, complete in this genome)
1) Geranylgeranyl diphosphate <=> Prephytoene diphosphate. 2 Geranylgeranyl diphosphate <=> Diphosphate + Prephytoene diphosphate (R02065, EC 2.5.1.32). Catalysed by 15-cis-phytoene synthase: Rsph17029_1913.
2) Prephytoene diphosphate <=> 15-cis-Phytoene. Prephytoene diphosphate <=> Diphosphate + 15-cis-Phytoene (R04218, EC 2.5.1.32). Catalysed by 15-cis-phytoene synthase: Rsph17029_1913.
3) 15-cis-Phytoene <=> 15,9'-dicis-Phytofluene. Reaction R09653. No gene is listed for this step.
4) 15,9'-dicis-Phytofluene <=> 9,15,9'-tricis-zeta-Carotene. Reaction R09654. No gene is listed for this step.
5) 9,15,9'-tricis-zeta-Carotene <=> 9,9'-dicis-zeta-Carotene. Reaction R09655. No gene is listed for this step.
6) 9,9'-dicis-zeta-Carotene <=> 7,9,9'-tricis-Neurosporene. Reaction R09656. No gene is listed for this step.
7) 7,9,9'-tricis-Neurosporene <=> 7,9,7',9'-tetracis-Lycopene. Reaction R09658. No gene is listed for this step.
8) 7,9,7',9'-tetracis-Lycopene <=> Lycopene. Reaction R07512. No gene is listed for this step.
9) From the product of step 2: 15-cis-Phytoene <=> all-trans-Phytofluene. 15-cis-Phytoene + Acceptor <=> all-trans-Phytofluene + Reduced acceptor (R09692, EC 1.3.99.28, 1.3.99.29, 1.3.99.31). Catalysed by phytoene desaturase: Rsph17029_1914.
10) all-trans-Phytofluene <=> all-trans-zeta-Carotene. all-trans-Phytofluene + Acceptor <=> all-trans-zeta-Carotene + Reduced acceptor (R04787, EC 1.3.99.28, 1.3.99.29, 1.3.99.31). Catalysed by phytoene desaturase: Rsph17029_1914.
11) all-trans-zeta-Carotene <=> all-trans-Neurosporene. all-trans-zeta-Carotene + Reduced acceptor + Oxygen <=> all-trans-Neurosporene + 2 H2O + Acceptor (R04798, EC 1.3.99.26, 1.3.99.28, 1.3.99.31). Catalysed by phytoene desaturase: Rsph17029_1914.
12) all-trans-Neurosporene <=> Lycopene. all-trans-Neurosporene + Reduced acceptor + Oxygen <=> Lycopene + Acceptor + 2 H2O (R04800, EC 1.3.99.26, 1.3.99.31). Catalysed by phytoene desaturase: Rsph17029_1914.

Trehalose biosynthesis, D-glucose-1P => trehalose (module M00565, complete in this genome)
1) D-Glucose 1-phosphate <=> ADP-glucose. ATP + D-Glucose 1-phosphate <=> Diphosphate + ADP-glucose (R00948, EC 2.7.7.27). Catalysed by glucose-1-phosphate adenylyltransferase: Rsph17029_0903, Rsph17029_1532.
2) ADP-glucose <=> Amylose. ADP-glucose + Amylose <=> ADP + Amylose (R02421, EC 2.4.1.21). Catalysed by starch synthase: Rsph17029_1531.
3) Amylose <=> Starch (R02110, EC 2.4.1.18). Catalysed by 1,4-alpha-glucan branching enzyme: Rsph17029_1111.
4) Starch <=> Maltodextrin. Starch + n H2O <=> (n+1) Maltodextrin (R11261, EC 3.2.1.68). Catalysed by isoamylase: Rsph17029_0902, Rsph17029_1112, Rsph17029_1530.
5) Maltodextrin <=> 1-alpha-D-[(1->4)-alpha-D-Glucosyl](n-1)-alpha-D-glucopyranoside (R01824, EC 5.4.99.15). Catalysed by (1->4)-alpha-D-glucan 1-alpha-D-glucosylmutase: Rsph17029_1115.
6) 1-alpha-D-[(1->4)-alpha-D-Glucosyl](n-1)-alpha-D-glucopyranoside <=> alpha,alpha-Trehalose. 1-alpha-D-[(1->4)-alpha-D-Glucosyl](n-1)-alpha-D-glucopyranoside + H2O <=> alpha,alpha-Trehalose + Maltodextrin (R11256, EC 3.2.1.141). Catalysed by maltooligosyltrehalose trehalohydrolase: Rsph17029_1113.

Adenine ribonucleotide degradation, AMP => Urate (module M00958, complete in this genome)
1) AMP <=> IMP. Reaction R00181. No gene is listed for this step.
2) IMP <=> Inosine. IMP + H2O <=> Inosine + Orthophosphate (R01126, EC 3.1.3.5). Catalysed by 5'/3'-nucleotidase: Rsph17029_1205; 5'-nucleotidase / UDP-sugar diphosphatase: Rsph17029_2615.
3) From the substrate of step 1: AMP <=> Adenosine. AMP + H2O <=> Adenosine + Orthophosphate (R00183, EC 3.1.3.5). Catalysed by 5'/3'-nucleotidase: Rsph17029_1205; 5'-nucleotidase / UDP-sugar diphosphatase: Rsph17029_2615.
4) Adenosine <=> Inosine. Adenosine + H2O <=> Inosine + Ammonia (R01560, EC 3.5.4.4). Catalysed by adenosine deaminase: Rsph17029_0250; purine-nucleoside/S-methyl-5'-thioadenosine phosphorylase / adenosine deaminase: Rsph17029_0230.
5) Inosine <=> Hypoxanthine. Inosine + Orthophosphate <=> Hypoxanthine + alpha-D-Ribose 1-phosphate (R01863, EC 2.4.2.1). Catalysed by purine-nucleoside phosphorylase: Rsph17029_0882; purine-nucleoside/S-methyl-5'-thioadenosine phosphorylase / adenosine deaminase: Rsph17029_0230.
6) Hypoxanthine <=> Xanthine. Hypoxanthine + NAD+ + H2O <=> Xanthine + NADH + H+ (R01768, EC 1.17.1.4). Catalysed by xanthine dehydrogenase YagR molybdenum-binding subunit: Rsph17029_3945; xanthine dehydrogenase YagS FAD-binding subunit: Rsph17029_3944; xanthine dehydrogenase small subunit: Rsph17029_3237; xanthine dehydrogenase large subunit: Rsph17029_3238; xanthine dehydrogenase YagT iron-sulfur-binding subunit: Rsph17029_3943.
7) Xanthine <=> Urate. Xanthine + NAD+ + H2O <=> Urate + NADH + H+ (R02103, EC 1.17.1.4). Catalysed by xanthine dehydrogenase YagR molybdenum-binding subunit: Rsph17029_3945; xanthine dehydrogenase YagS FAD-binding subunit: Rsph17029_3944; xanthine dehydrogenase small subunit: Rsph17029_3237; xanthine dehydrogenase large subunit: Rsph17029_3238; xanthine dehydrogenase YagT iron-sulfur-binding subunit: Rsph17029_3943.

Spirilloxanthin biosynthesis, bacteria, lycopene => spirilloxanthin (module M01039, complete in this genome)
1) Lycopene <=> 1-Hydroxy-1,2-dihydrolycopene. Lycopene + H2O <=> 1-Hydroxy-1,2-dihydrolycopene (R07519, EC 4.2.1.131). Catalysed by carotenoid 1,2-hydratase: Rsph17029_1911.
2) 1-Hydroxy-1,2-dihydrolycopene <=> 3,4-Dehydrorhodopin. 1-Hydroxy-1,2-dihydrolycopene + Acceptor <=> 3,4-Dehydrorhodopin + Reduced acceptor (R07520, EC 1.3.99.27). Catalysed by 1-hydroxycarotenoid 3,4-desaturase: Rsph17029_1910.
3) 3,4-Dehydrorhodopin <=> Anhydrorhodovibrin. 3,4-Dehydrorhodopin + S-Adenosyl-L-methionine <=> Anhydrorhodovibrin + S-Adenosyl-L-homocysteine (R07521, EC 2.1.1.210). Catalysed by demethylspheroidene O-methyltransferase: Rsph17029_1908.
4) Anhydrorhodovibrin <=> Rhodovibrin. Anhydrorhodovibrin + H2O <=> Rhodovibrin (R07522, EC 4.2.1.131). Catalysed by carotenoid 1,2-hydratase: Rsph17029_1911.
5) Rhodovibrin <=> Hydroxyspirilloxanthin (R07523, EC 1.3.99.27). Catalysed by 1-hydroxycarotenoid 3,4-desaturase: Rsph17029_1910.
6) Hydroxyspirilloxanthin <=> Spirilloxanthin. Hydroxyspirilloxanthin + S-Adenosyl-L-methionine <=> Spirilloxanthin + S-Adenosyl-L-homocysteine (R07524, EC 2.1.1.210). Catalysed by demethylspheroidene O-methyltransferase: Rsph17029_1908.

Guanine ribonucleotide biosynthesis, IMP => GDP,GTP (module M00050, complete in this genome)
1) IMP <=> Xanthosine 5'-phosphate. IMP + NAD+ + H2O <=> Xanthosine 5'-phosphate + NADH + H+ (R01130, EC 1.1.1.205). Catalysed by IMP dehydrogenase: Rsph17029_1514.
2) Xanthosine 5'-phosphate <=> GMP. ATP + Xanthosine 5'-phosphate + Ammonia <=> AMP + Diphosphate + GMP (R01230, EC 6.3.5.2). Catalysed by GMP synthase (glutamine-hydrolysing): Rsph17029_1635. Alternatively: ATP + Xanthosine 5'-phosphate + L-Glutamine + H2O <=> AMP + Diphosphate + GMP + L-Glutamate (R01231, EC 6.3.5.2). Catalysed by GMP synthase (glutamine-hydrolysing): Rsph17029_1635.
3) GMP <=> GDP. ATP + GMP <=> ADP + GDP (R00332, EC 2.7.4.8). Catalysed by guanylate kinase: Rsph17029_1563.
4) GDP <=> GTP. ATP + GDP <=> ADP + GTP (R00330, EC 2.7.4.6). Catalysed by nucleoside-diphosphate kinase: Rsph17029_1538.

Pyrimidine ribonucleotide biosynthesis, UMP => UDP/UTP,CDP/CTP (module M00052, complete in this genome)
1) UMP <=> UDP. ATP + UMP <=> ADP + UDP (R00158, EC 2.7.4.22). Catalysed by uridylate kinase: Rsph17029_1362.
2) UDP <=> UTP. ATP + UDP <=> ADP + UTP (R00156, EC 2.7.4.6). Catalysed by nucleoside-diphosphate kinase: Rsph17029_1538.
3) UTP <=> CTP. ATP + UTP + Ammonia <=> ADP + Orthophosphate + CTP (R00571, EC 6.3.4.2). Catalysed by CTP synthase: Rsph17029_2012. Alternatively: ATP + UTP + L-Glutamine + H2O <=> ADP + Orthophosphate + CTP + L-Glutamate (R00573, EC 6.3.4.2). Catalysed by CTP synthase: Rsph17029_2012.
4) CTP <=> CDP. ATP + CDP <=> ADP + CTP (R00570, EC 2.7.4.6). Catalysed by nucleoside-diphosphate kinase: Rsph17029_1538.

Glucuronate degradation, glucuronate => pyruvate + glyceraldehyde-3P (module M00061, complete in this genome)
1) D-Glucuronate <=> D-Fructuronate (R01482, EC 5.3.1.12). Catalysed by glucuronate isomerase: Rsph17029_2139.
2) D-Fructuronate <=> D-Mannonate. D-Mannonate + NAD+ <=> D-Fructuronate + NADH + H+ (R02454, EC 1.1.1.57). Catalysed by fructuronate reductase: Rsph17029_2132, Rsph17029_3544.
3) D-Mannonate <=> 2-Dehydro-3-deoxy-D-gluconate. D-Mannonate <=> 2-Dehydro-3-deoxy-D-gluconate + H2O (R05606, EC 4.2.1.8). Catalysed by mannonate dehydratase: Rsph17029_2429.
4) 2-Dehydro-3-deoxy-D-gluconate <=> 2-Dehydro-3-deoxy-6-phospho-D-gluconate. ATP + 2-Dehydro-3-deoxy-D-gluconate <=> ADP + 2-Dehydro-3-deoxy-6-phospho-D-gluconate (R01541, EC 2.7.1.45). Catalysed by 2-dehydro-3-deoxygluconokinase: Rsph17029_2141.
5) 2-Dehydro-3-deoxy-6-phospho-D-gluconate <=> Pyruvate + D-Glyceraldehyde 3-phosphate. 2-Dehydro-3-deoxy-6-phospho-D-gluconate <=> D-Glyceraldehyde 3-phosphate + Pyruvate (R05605, EC 4.1.2.14). Catalysed by 2-dehydro-3-deoxyphosphogluconate aldolase / (4S)-4-hydroxy-2-oxoglutarate aldolase: Rsph17029_1302.

Coenzyme A biosynthesis, pantothenate => CoA (module M00120, complete in this genome)
1) Pantothenate <=> D-4'-Phosphopantothenate. ATP + Pantothenate <=> ADP + D-4'-Phosphopantothenate (R03018, EC 2.7.1.33). Catalysed by type III pantothenate kinase: Rsph17029_1193.
2) D-4'-Phosphopantothenate <=> (R)-4'-Phosphopantothenoyl-L-cysteine. CTP + D-4'-Phosphopantothenate + L-Cysteine <=> CMP + Diphosphate + (R)-4'-Phosphopantothenoyl-L-cysteine (R04231, EC 6.3.2.5). Catalysed by phosphopantothenoylcysteine decarboxylase / phosphopantothenate---cysteine ligase: Rsph17029_2252.
3) (R)-4'-Phosphopantothenoyl-L-cysteine <=> Pantetheine 4'-phosphate. (R)-4'-Phosphopantothenoyl-L-cysteine <=> Pantetheine 4'-phosphate + CO2 (R03269, EC 4.1.1.36). Catalysed by phosphopantothenoylcysteine decarboxylase / phosphopantothenate---cysteine ligase: Rsph17029_2252.
4) Pantetheine 4'-phosphate <=> Dephospho-CoA. ATP + Pantetheine 4'-phosphate <=> Diphosphate + Dephospho-CoA (R03035, EC 2.7.7.3). Catalysed by pantetheine-phosphate adenylyltransferase: Rsph17029_1606.
5) Dephospho-CoA <=> CoA. ATP + Dephospho-CoA <=> ADP + CoA (R00130, EC 2.7.1.24). Catalysed by dephospho-CoA kinase: Rsph17029_2896.

Galactonate degradation, De Ley-Doudoroff pathway, galactonate => glycerate-3P (module M00552, complete in this genome)
1) D-Galactonate <=> 2-Dehydro-3-deoxy-D-galactonate. D-Galactonate <=> 2-Dehydro-3-deoxy-D-galactonate + H2O (R03033, EC 4.2.1.6). Catalysed by galactonate dehydratase: Rsph17029_3574, Rsph17029_3624.
2) 2-Dehydro-3-deoxy-D-galactonate <=> 2-Dehydro-3-deoxy-6-phospho-D-galactonate. ATP + 2-Dehydro-3-deoxy-D-galactonate <=> ADP + 2-Dehydro-3-deoxy-6-phospho-D-galactonate (R03387, EC 2.7.1.58). Catalysed by 2-dehydro-3-deoxygalactonokinase: Rsph17029_0038, Rsph17029_3614.
3) 2-Dehydro-3-deoxy-6-phospho-D-galactonate <=> D-Glyceraldehyde 3-phosphate. 2-Dehydro-3-deoxy-6-phospho-D-galactonate <=> Pyruvate + D-Glyceraldehyde 3-phosphate (R01064, EC 4.1.2.21). Catalysed by 2-dehydro-3-deoxyphosphogalactonate aldolase: Rsph17029_3615, Rsph17029_4034.
4) D-Glyceraldehyde 3-phosphate <=> 3-Phospho-D-glyceroyl phosphate. Reaction R01061 (Rsph17029_1604, Rsph17029_4002), as in step 3 of module M00165.
5) 3-Phospho-D-glyceroyl phosphate <=> 3-Phospho-D-glycerate. Reaction R01512 (Rsph17029_1152), as in step 2 of module M00165.

Molybdenum cofactor biosynthesis, GTP => molybdenum cofactor (module M00880, complete in this genome)
1) GTP <=> (8S)-3',8-Cyclo-7,8-dihydroguanosine 5'-triphosphate. GTP + S-Adenosyl-L-methionine + Reduced acceptor <=> (8S)-3',8-Cyclo-7,8-dihydroguanosine 5'-triphosphate + 5'-Deoxyadenosine + L-Methionine + Acceptor (R09394, EC 4.1.99.22). Catalysed by GTP 3',8-cyclase: Rsph17029_1878, Rsph17029_3777.
2) (8S)-3',8-Cyclo-7,8-dihydroguanosine 5'-triphosphate <=> Precursor Z. (8S)-3',8-Cyclo-7,8-dihydroguanosine 5'-triphosphate + H2O <=> Precursor Z + Diphosphate (R11372, EC 4.6.1.17). Catalysed by cyclic pyranopterin monophosphate synthase: Rsph17029_0709.
